(S)-propane-1,2-diol degradation in an organism or community that the file does not name
Subsystem of C_beijerinckii_13821 (DriesClose/Validation-PaRMMoSaHN), a genome-scale metabolic model of an organism or community that the file does not name. It holds 20 reactions and 16 genes.

- NAD + Ethanol <-> H+ + NADH + Acetaldehyde in the cytosol. Ethanol:NAD+ oxidoreductase (EC 1.1.1.1), encoded by EGBHEG_21390 or EGBHEG_23635. KEGG R00754; MetaNetX MNXR95725.
- NAD + Glycerol <-> H+ + NADH + D-Glyceraldehyde in the cytosol. Glycerol:NAD+ oxidoreductase (EC 1.1.1.1), encoded by EGBHEG_13255 or EGBHEG_14870 or EGBHEG_21390 or EGBHEG_23635. KEGG R01036; MetaNetX MNXR95709.
- NAD + Retinol <-> H+ + NADH + Retinal in the cytosol. Retinol:NAD+ oxidoreductase (EC 1.1.1.1), encoded by EGBHEG_14345 or EGBHEG_21390 or EGBHEG_23635. KEGG R02124; MetaNetX MNXR103439.
- H+ + NADH + Propanal <-> NAD + Optal in the cytosol. Propane-1,3-diol:NAD+ 1-oxidoreductase (EC 1.1.1.1), encoded by EGBHEG_00960 or EGBHEG_02120 or EGBHEG_03285 or EGBHEG_09470 or EGBHEG_12345 or EGBHEG_21390 or EGBHEG_22150 or EGBHEG_23635. KEGG R02377; MetaNetX MNXR95727.
- NAD + 2-phenylethanol <-> H+ + NADH + alpha-Tolualdehyde in the cytosol. Phenylethylalcohol:NAD+ oxidoreductase (EC 1.1.1.1), encoded by EGBHEG_21390 or EGBHEG_23635. KEGG R02611; MetaNetX MNXR95722.
- H+ + ATP + Isobutyrate <-> ADP + 2-Methylpropionyl phosphate in the cytosol. ATP:branched-chain-fatty-acid 1-phosphotransferase (EC 2.7.2.7, 2.7.2.1, 2.7.2.15, 2.7.2.14), encoded by EGBHEG_08110 or EGBHEG_11280 or EGBHEG_19490 or EGBHEG_24000. KEGG R04002; MetaNetX MNXR108581.
- NAD + Tyrosol <-> H+ + NADH + 4-Hydroxyphenylacetaldehyde in the cytosol. 4-Hydroxyphenylethanol:NAD+ oxidoreductase (EC 1.1.1.1), encoded by EGBHEG_21390 or EGBHEG_23635. KEGG R04304; MetaNetX MNXR108795.
- NAD + 5beta-Cholestane-3alpha,7alpha,26-triol <-> H+ + NADH + 3alpha,7alpha-Dihydroxy-5beta-cholestan-26-al in the cytosol. rxn03282 (EC 1.1.1.1), encoded by EGBHEG_21390 or EGBHEG_23635. KEGG R04805; MetaNetX MNXR109129.
- NAD + 3,4-Dihydroxyphenylethyleneglycol <-> H+ + NADH + 3,4-Dihydroxymandelaldehyde in the cytosol. 3,4-Dihydroxyphenylethyleneglycol:NAD+ oxidoreductase (EC 1.1.1.1), encoded by EGBHEG_21390 or EGBHEG_23635. KEGG R04880; MetaNetX MNXR94833.
- NAD + Isoamyl alcohol <-> H+ + NADH + 3-Methylbutanal in the cytosol. 3-Methylbutanol:NAD(P) oxidoreductase (EC 1.1.1.1), encoded by EGBHEG_21390 or EGBHEG_23635. MetaNetX MNXR95720.
- NAD + 1-Naphthalenemethanol <-> H+ + NADH + 1-Naphthaldehyde in the cytosol. 1-hydroxymethylnaphthalene:NAD+ oxidoreductase (EC 1.1.1.1), encoded by EGBHEG_21390 or EGBHEG_23635. KEGG R06917; MetaNetX MNXR110642.
- NAD + (2-Naphthyl)methanol <-> H+ + NADH + 2-Naphthaldehyde in the cytosol. (2-naphthyl)methanol:NAD+ oxidoreductase (EC 1.1.1.1), encoded by EGBHEG_21390 or EGBHEG_23635. KEGG R06927; MetaNetX MNXR110652.
- H+ + NADH + Chloral hydrate -> H2O + NAD + Trichloroethanol in the cytosol. Trichloroethanol:NAD+ oxidoreductase (EC 1.1.1.1), encoded by EGBHEG_21390 or EGBHEG_23635. KEGG R07105; MetaNetX MNXR110813.
- NAD + CoA + Propanal <-> H+ + NADH + Propionyl-CoA in the cytosol. propanal:NAD+ oxidoreductase (CoA-acylating) (EC 1.2.1.87), encoded by EGBHEG_23635. KEGG R09097; MetaNetX MNXR101664.
- Phosphate + Propionyl-CoA <-> CoA + Propionyl phosphate in the cytosol. propanoyl-CoA:phosphate propanoyltransferase (EC 2.3.1.222), encoded by EGBHEG_19485. KEGG R00921; MetaNetX MNXR102416.
- H+ + NADH + Aldophosphamide <-> NAD + Alcophosphamide in the cytosol. alcophosphamide:NAD+ oxidoreductase (EC 1.1.1.1), encoded by EGBHEG_21390 or EGBHEG_23635. KEGG R08281; MetaNetX MNXR111836.
- NAD + 2-Phenyl-1,3-propanediol monocarbamate <-> H+ + NADH + 3-Carbamoyl-2-phenylpropionaldehyde in the cytosol. 2-phenyl-1,3-propanediol monocarbamate:NAD+ oxidoreductase (EC 1.1.1.1), encoded by EGBHEG_21390 or EGBHEG_23635. KEGG R08306; MetaNetX MNXR111858.
- NAD + 4-Hydroxy-5-phenyltetrahydro-1,3-oxazin-2-one <-> H+ + NADH + 5-Phenyl-1,3-oxazinane-2,4-dione in the cytosol. 4-hydroxy-5-phenyltetrahydro-1,3-oxazin-2-one:NAD+ oxidoreductase (EC 1.1.1.1), encoded by EGBHEG_21390 or EGBHEG_23635. KEGG R08310; MetaNetX MNXR111862.
- NAD + trans-3-Chloro-2-propene-1-ol <-> H+ + NADH + 3-Chloroallyl aldehyde in the cytosol. trans-3-Chloro-2-propene-1-ol:NAD+ oxidoreductase (EC 1.1.1.1), encoded by EGBHEG_21390 or EGBHEG_23635. KEGG R05233; MetaNetX MNXR109409.
- NAD + cis-3-Chloro-2-propene-1-ol <-> H+ + NADH + cis-3-Chloroallyl aldehyde in the cytosol. cis-3-Chloro-2-propene-1-ol:NAD+ oxidoreductase (EC 1.1.1.1), encoded by EGBHEG_21390 or EGBHEG_23635. KEGG R05234; MetaNetX MNXR109410.

Genes: EGBHEG_21390, EGBHEG_23635, EGBHEG_19485, EGBHEG_13255, EGBHEG_14870, EGBHEG_14345, EGBHEG_00960, EGBHEG_02120, EGBHEG_03285, EGBHEG_09470, EGBHEG_12345, EGBHEG_22150, EGBHEG_08110, EGBHEG_11280, EGBHEG_19490, EGBHEG_24000